Arnold2014_WT_Cntl_Loopless (HAHerrmann/FluxSamplingCol0Fum2), a genome-scale metabolic model of Arabidopsis thaliana: subsystems with one or two reactions

1. Hexokinase, EC 2.7.1.1
   Adenosine triphosphate + Glucose -> Adenosine diphosphate + Glucose 6-phosphate + H+, proton  (cytosol)
   Genes: HXK2 [AT2G19860] Closed in the default model.
Subsystem: starch degradation, sucrose degradation

1. G6P isomerase, EC 5.3.1.9
   Fructose 6-phosphate -> Glucose 6-phosphate  (cytosol)
   Genes: 2*(PGI1 [AT4G24620] or AT5G42740) Closed in the default model.
Subsystem: sucrose synthesis, sucrose degradation, gluconeogenesis

1. Phosphoglucomutase, EC 5.4.2.2
   Glucose 6-phosphate -> Glucose 1-phosphate  (cytosol)
   Genes: PGM3 [AT1G23190] or PGM2 [AT1G70730] or PGM [AT5G51820] Closed in the default model.
Subsystem: sucrose synthesis, sucrose degradation

1. UDPG pyrophosphorylase, EC 2.7.7.9
   Glucose 1-phosphate + Uridine triphosphate + H+, proton -> Diphosphate, Pyrophosphate + UDP-Glucose  (cytosol)
   Genes: UGP2 [AT5G17310] or UGP1 [AT3G03250] Closed in the default model.
Subsystem: sucrose synthesis, sucrose degradation, pyrophosphate recycling

1. UDPG:G6P glucosyltransferase, EC 2.4.1.15
   Glucose 6-phosphate + UDP-Glucose -> Uridine diphosphate + Trehalose 6-phosphate  (cytosol)
   Genes: TPS10 [AT1G60140] or TPS11 [AT2G18700] or TPS1 [AT1G78580] or TPS2 [AT1G16980] or TPS3 [AT1G17000] or TPS7 [AT1G06410] Closed in the default model.
2. Tre phosphatase, EC 3.1.3.12
   H2O, water + Trehalose 6-phosphate -> Trehalose + Orthophosphate  (cytosol)
   Genes: TPPC [AT1G22210] or TPPD [AT1G35910] or TPPE [AT2G22190] or TPPF [AT4G12430] or TPPG [AT4G22590] or TPPH [AT4G39770] or TPPJ [AT5G65140] Closed in the default model.
Subsystem: trehalose synthesis

1. DHL dehydrogenase, EC 1.8.1.4
   Nicotinamide adenine dinucleotide + Dihydrolipoamide -> Nicotinamide adenine dinucleotide - reduced + H+, proton + Lipoamide  (mitochondrion)
   Genes: 2*(mtLPD1 [AT1G48030] or mtLPD2 [AT3G17240])
Subsystem: pyruvate decarboxylation, tricarboxylic acid cycle

1. SCA dehydrogenase (Q), EC 1.3.5.1
   Ubiquinone + Succinate -> Fumarate + Ubiquinol  (mitochondrion)
   Genes: (SDH1-1 [AT5G66760] or SDH1-2 [AT2G18450]) and (SDH2-1 [AT3G27380] or SDH2-2 [AT5G40650] or SDH2-3 [AT5G65165]) and (SDH3-1 [AT5G09600] or SDH3-2 [AT4G32210]) and SDH4 [AT2G46505] and SDH5 [AT1G47420] and SDH6 [AT1G08480] and (SDH7 [AT3G47833] or SDH7 [AT5G62575]) and SDH8 [AT2G46390] Closed in the default model.
Subsystem: tricarboxylic acid cycle, oxidative phosphorylation

1. Glu:GLX aminotransferase, EC 2.6.1.4
   Glyoxylate + Glutamate -> alpha-Ketoglutarate, 2-Oxoglutarate + Glycine  (peroxisome)
   Genes: GGT1 [AT1G23310] or AOAT2 [AT1G70580]
2. Ser:GLX aminotransferase, EC 2.6.1.45
   Glyoxylate + Serine -> Hydroxypyruvate + Glycine  (peroxisome)
   Genes: 2*(AGT [AT2G13360]) Closed in the default model.
Subsystem: photorespiration, glycine synthesis

1. R5P diphosphokinase, EC 2.7.6.1
   Ribose 5-phosphate + Adenosine triphosphate -> 5-Phosphoribosyl 1-pyrophosphate + H+, proton + Adenosine 5-phosphate  (chloroplast)
   Genes: AT2G35390 or PRS2 [AT1G32380] or PRS3 [AT1G10700] or AT2G44530 Closed in the default model.
Subsystem: PRPP synthesis

1. ATP-Cit lyase, EC 2.3.3.8
   Adenosine triphosphate + Coenzyme A + Citrate -> Adenosine diphosphate + Orthophosphate + Oxaloacetate + Acetyl-Coenzyme A  (cytosol)
   Genes: 4*(ACLA-1 [AT1G10670] or ACLA-2 [AT1G60810] or ACLA-3 [AT1G09430]) and 4*(ACLB-1 [AT3G06650] orAT5G49460)
2. A-CoA synthetase, EC 6.2.1.1
   Adenosine triphosphate + Coenzyme A + Acetate -> Acetyl-Coenzyme A + Diphosphate, Pyrophosphate + H+, proton + Adenosine 5-phosphate  (chloroplast)
   Genes: ACS [AT5G36880]
Subsystem: actyl-coenzyme A synthesis

1. A-CoA carboxylase, EC 6.4.1.2
   Adenosine triphosphate + Acetyl-Coenzyme A + Bicarbonate -> Adenosine diphosphate + H+, proton + Orthophosphate + Malonyl-Coenzyme A  (chloroplast)
   Genes: (CAC1 [AT5G16390] or BCCP2 [AT5G15530]) and CAC2 [AT5G35360] and 2*(CAC3 [AT2G38040]) and 2*(accD [ATCG00500]) Closed in the default model.
2. M-CoA:ACP malonyltransferase, EC 2.3.1.39
   Acyl-carrier protein + Malonyl-Coenzyme A -> Coenzyme A + Malonyl-acyl-carrier-protein  (chloroplast)
   Genes: EMB3147 [AT2G30200] Closed in the default model.
Subsystem: fatty acid synthesis

1. Thioredoxin reductase, EC 1.8.1.9
   Nicotinamide adenine dinucleotide phosphate - reduced + Oxidized thioredoxin -> Reduced thioredoxin + Nicotinamide adenine dinucleotide phosphate  (cytosol)
   Genes: 2*(NTRB [AT4G35460] or NTRA [AT2G17420] or NTRC [AT2G41680]) Closed in the default model.
Subsystem: TRX recycling

1. HCO3 dehydratase, EC 4.2.1.1
   H2O, water + CO2, carbon dioxide -> Bicarbonate + H+, proton  (cytosol)
   Genes: (ACA5 [AT1G08065] or ACA3 [AT5G04180] or ACA4 [AT4G20990] or ACA6 [AT4G21000] or ACA2 [AT2G28210] or ACA1 [AT3G52720]) or 8*(BCA3 [AT1G23730] or CA2 [AT5G14740])
2. HCO3 dehydratase, EC 4.2.1.1
   CO2, carbon dioxide + H2O, water -> Bicarbonate + H+, proton  (chloroplast)
   Genes: (ACA4 [AT4G20990] or ACA7 [AT1G08080] or ACA1 [AT3G52720]) or 8*(BCA3 [AT1G23730] or BCA4 [AT1G70410] or BCA6 [AT1G58180] or CA1 [AT3G01500] or CA2 [AT5G14740] or BCA5 [AT4G33580]) Closed in the default model.
Subsystem: carbon fixation

1. CBP synthase, EC 6.3.5.5
   2 Adenosine triphosphate + Glutamine + H2O, water + Bicarbonate -> Orthophosphate + 3 H+, proton + Glutamate + 2 Adenosine diphosphate + Carbamoyl phosphate  (chloroplast)
   Genes: CARA [AT3G27740] and CARB [AT1G29900] Closed in the default model.
Subsystem: arginine synthesis, UMP synthesis

1. Fum hydratase, EC 4.2.1.2
   Malate -> H2O, water + Fumarate  (cytosol)
   Genes: FUM2 [AT5G50950]
Subsystem: arginine synthesis, IMP synthesis, AMP synthesis

1. Asn synthase, EC 6.3.5.4
   Adenosine triphosphate + Aspartate + H2O, water + Glutamine -> Diphosphate, Pyrophosphate + H+, proton + Adenosine 5-phosphate + Asparagine + Glutamate  (cytosol)
   Genes: ASN2 [AT5G65010] or ASN3 [AT5G10240] or ASN1 [AT3G47340] Closed in the default model.
Subsystem: asparagine synthesis, lysine synthesis, methionine synthesis

1. AL synthase, EC 2.2.1.6, 1.2.4.1
   ThPP, Thiamine pyrophosphate + Pyruvate + H+, proton -> CO2, carbon dioxide + 2-(alpha-Hydroxyethyl)thiamine diphosphate  (chloroplast)
   Genes: 2*(CSR1 [AT3G48560]) Closed in the default model.
Subsystem: isoleucine synthesis, leucine synthesis, valine synthesis

1. Asp kinase, EC 2.7.2.4
   Aspartate + Adenosine triphosphate -> Adenosine diphosphate + Aspartyl-4-phosphate  (chloroplast)
   Genes: 4*(AK-HSDH II [AT4G19710] or AK-HSDH I [AT1G31230] or AK-LYS1 [AT5G13280] or AK3 [AT3G02020] or CARAB-AK-LYS [AT5G14060]) Closed in the default model.
Subsystem: lysine synthesis, methionine synthesis, threonine synthesis

1. 5M-THF oxidoreductase, EC 1.5.1.20
   Nicotinamide adenine dinucleotide - reduced + 5,10-Methylenetetrahydrofolate -> 5-Methyltetrahydrofolate + Nicotinamide adenine dinucleotide  (cytosol)
   Genes: 2*(MTHFR2 [AT2G44160] or MTHFR1 [AT3G59970]) Closed in the default model.
2. Gly hydroxymethyltransferase, EC 2.1.2.1
   5,10-Methylenetetrahydrofolate + H2O, water + Glycine -> 5,6,7,8-Tetrahydrofolate + Serine  (cytosol)
   Genes: 4*(SHM4 [AT4G13930] or EDA36 [AT4G13890] or SHM6 [AT1G22020] or SHM7 [AT1G36370] or SHM1 [AT4G37930] or SHM2 [AT5G26780]) Closed in the default model.
Subsystem: methionine synthesis, THF recycling

1. CHR mutase, EC 5.4.99.5
   Chorismate -> Prephenate  (chloroplast)
   Genes: CM1 [AT3G29200] or CM2 [AT5G10870] or CM3 [AT1G69370] Closed in the default model.
2. Glu:PRE aminotransferase, EC 2.6.1.79
   Glutamate + Prephenate -> alpha-Ketoglutarate, 2-Oxoglutarate + Arogenate  (chloroplast)
   Genes: AAT [AT2G22250] Closed in the default model.
Subsystem: phenylalanine synthesis, tyrosine synthesis

1. AGN dehydratase, EC 4.2.1.91
   Arogenate + H+, proton -> H2O, water + Phenylalanine + CO2, carbon dioxide  (chloroplast)
   Genes: ADT6 [AT1G08250] or ADT2 [AT3G07630] or ADT1 [AT1G11790] or PD1 [AT2G27820] or ADT4 [AT3G44720] or ADT5 [AT5G22630] Closed in the default model.
Subsystem: phenylalanine synthesis

1. Ser racemase, EC 4.3.1.18
   Serine -> Pyruvate + Ammonia  (cytosol)
   Genes: SR [AT4G11640] Closed in the default model.
Subsystem: serine racemization

1. Threonine synthase, EC 4.2.3.1
   O-Phosphohomoserine + H2O, water -> Orthophosphate + Threonine  (chloroplast)
   Genes: 2*(MTO2 [AT4G29840] or AT1G72810)
Subsystem: threonine synthesis

1. AGN dehydrogenase, EC 1.3.1.78
   Arogenate + Nicotinamide adenine dinucleotide phosphate -> Nicotinamide adenine dinucleotide phosphate - reduced + Tyrosine + CO2, carbon dioxide  (chloroplast)
   Genes: AT1G15710 Closed in the default model.
Subsystem: tyrosine synthesis

1. B.-chain-aa transaminase, EC 2.6.1.42
   Glutamate + 3-Methyl-2-oxobutanoate -> alpha-Ketoglutarate, 2-Oxoglutarate + Valine  (chloroplast)
   Genes: BCAT3 [AT3G49680] or BCAT-2 [AT1G10070] or ATBCAT-5 [AT5G65780] Closed in the default model.
Subsystem: valine synthesis

1. Adenylo-SCA synthase, EC 6.3.4.4
   Aspartate + Inosine 5-phosphate + Guanosine triphosphate -> H+, proton + Orthophosphate + Guanosine diphosphate + N6-(1,2-Dicarboxyethyl)-AMP  (chloroplast)
   Genes: 2*(ADSS [AT3G57610])
2. Adenylo-SCA lyase, EC 4.3.2.2
   N6-(1,2-Dicarboxyethyl)-AMP -> Adenosine 5-phosphate + Fumarate  (chloroplast)
   Genes: AT4G18440 or AT1G36280
Subsystem: AMP synthesis

1. CTP synthase, EC 6.3.4.2
   Adenosine triphosphate + Uridine triphosphate + Glutamine + H2O, water -> Orthophosphate + Glutamate + Cytidine triphosphate + Adenosine diphosphate + 2 H+, proton  (cytosol)
   Genes: emb2742 [AT3G12670] or AT4G02120 or AT4G20320 or AT2G34890 or AT1G30820 Closed in the default model.
Subsystem: CTP synthesis